A KEGG organism pathway
Organism: Micromonospora sp. B006 (Prokaryotes > Bacteria > Actinomycetota > Micromonospora)
The steps and any description are KEGG's general ones. This genome's genes are matched to them by orthology.

Reaction sequence 1:
1) D-Glucose 1-phosphate => dTDP-glucose. dTTP + D-Glucose 1-phosphate <=> Diphosphate + dTDP-glucose (R02328, EC 2.7.7.24). Catalysed by glucose-1-phosphate thymidylyltransferase: MicB006_1210.
2) dTDP-glucose => dTDP-4-oxo-6-deoxy-D-glucose. dTDP-glucose <=> dTDP-4-oxo-6-deoxy-D-glucose + H2O (R06513, EC 4.2.1.46). Catalysed by dTDP-glucose 4,6-dehydratase: MicB006_1211, MicB006_6221.
3) dTDP-4-oxo-6-deoxy-D-glucose <=> dTDP-4-dehydro-beta-L-rhamnose (R06514, EC 5.1.3.13). Catalysed by dTDP-4-dehydrorhamnose 3,5-epimerase: MicB006_1209.
4) dTDP-4-dehydro-beta-L-rhamnose => dTDP-L-rhamnose. dTDP-L-rhamnose + NADP+ <=> dTDP-4-dehydro-beta-L-rhamnose + NADPH + H+ (R02777, EC 1.1.1.133). Catalysed by dTDP-4-dehydrorhamnose reductase: MicB006_1212, MicB006_5374.

Reaction sequence 2 (genes listed for only part of it):
1) dTDP-4-oxo-6-deoxy-D-glucose => dTDP-3,4-dioxo-2,6-dideoxy-D-glucose. dTDP-4-oxo-6-deoxy-D-glucose <=> dTDP-3,4-dioxo-2,6-dideoxy-D-glucose + H2O (R05518, EC 4.2.1.159). Catalysed by dTDP-4-dehydro-6-deoxy-alpha-D-glucopyranose 2,3-dehydratase: MicB006_4920.
2) dTDP-3,4-dioxo-2,6-dideoxy-D-glucose => dTDP-3-oxo-2,6-dideoxy-D-glucose. Reaction R08927. No gene is listed for this step.
3) dTDP-3-oxo-2,6-dideoxy-D-glucose <=> dTDP-2,6-dideoxy-D-kanosamine (R08928). Catalysed by dTDP-3-amino-2,3,6-trideoxy-4-keto-D-glucose/dTDP-3-amino-3,4,6-trideoxy-alpha-D-glucose/dTDP-2,6-dideoxy-D-kanosamine transaminase: MicB006_4930.
4) dTDP-2,6-dideoxy-D-kanosamine => dTDP-D-angolosamine. Reaction R08929. No gene is listed for this step.

Further reactions:
- dTDP-3,4-dioxo-2,6-dideoxy-D-glucose => dTDP-4-oxo-2,6-dideoxy-D-allose. dTDP-3,4-dioxo-2,6-dideoxy-D-glucose + NADPH + H+ <=> dTDP-4-oxo-2,6-dideoxy-D-allose + NADP+ (R11051, EC 1.1.1.-). Catalysed by NDP-hexose C3-ketoreductase / dTDP-4-oxo-2-deoxy-alpha-D-pentos-2-ene 2,3-reductase: MicB006_0526.
- dTDP-3,4-dioxo-2,6-dideoxy-D-glucose => dTDP-3-amino-2,3,6-trideoxy-4-keto-D-glucose. dTDP-3,4-dioxo-2,6-dideoxy-D-glucose + L-Glutamate <=> dTDP-3-amino-2,3,6-trideoxy-4-keto-D-glucose + 2-Oxoglutarate (R06631, EC 2.6.1.-). Catalysed by dTDP-3-amino-2,3,6-trideoxy-4-keto-D-glucose/dTDP-3-amino-3,4,6-trideoxy-alpha-D-glucose/dTDP-2,6-dideoxy-D-kanosamine transaminase: MicB006_4930.
- dTDP-3-oxo-4,6-dideoxy-D-glucose => dTDP-3-amino-3,4,6-trideoxy-D-glucose. dTDP-3-oxo-4,6-dideoxy-D-glucose + L-Glutamate <=> dTDP-3-amino-3,4,6-trideoxy-D-glucose + 2-Oxoglutarate (R06426, EC 2.6.1.106). Catalysed by dTDP-3-amino-2,3,6-trideoxy-4-keto-D-glucose/dTDP-3-amino-3,4,6-trideoxy-alpha-D-glucose/dTDP-2,6-dideoxy-D-kanosamine transaminase: MicB006_4930.
- dTDP-4-oxo-2-deoxy-alpha-D-pentos-2-ene => dTDP-4-oxo-2-deoxy-beta-L-xylose. dTDP-4-oxo-2-deoxy-alpha-D-pentos-2-ene + NADPH + H+ <=> dTDP-4-oxo-2-deoxy-beta-L-xylose + NADP+ (R11474, EC 1.1.1.-). Catalysed by NDP-hexose C3-ketoreductase / dTDP-4-oxo-2-deoxy-alpha-D-pentos-2-ene 2,3-reductase: MicB006_0526.

Compounds on the reference map, across all species:
D-Glucose 1-phosphate; dTDP-4-dehydro-beta-L-rhamnose; dTDP-glucose; dTDP-6-deoxy-beta-L-talose; dTDP-L-rhamnose; dTDP-4-amino-4,6-dideoxy-D-glucose; dTDP-D-glucuronate; dTDP-3,4-dioxo-2,6-dideoxy-D-glucose; dTDP-D-fucose; dTDP-4-dimethylamino-4,6-dideoxy-5-C-methyl-D-allose; dTDP-4-oxo-5-C-methyl-L-rhamnose; dTDP-4-amino-4,6-dideoxy-5-C-methyl-D-allose; dTDP-4-oxo-6-deoxy-D-glucose; dTDP-3-oxo-6-deoxy-D-glucose; dTDP-3-oxo-4,6-dideoxy-D-glucose; dTDP-3-amino-3,4,6-trideoxy-D-glucose; dTDP-D-desosamine; dTDP-6-deoxy-D-allose; dTDP-3-methyl-4-oxo-2,6-dideoxy-L-allose; dTDP-L-mycarose; Maltol; dTDP-L-megosamine; dTDP-L-olivose; dTDP-L-oleandrose; dTDP-4-oxo-2,6-dideoxy-D-glucose; dTDP-3-amino-3,6-dideoxy-D-glucose; dTDP-4-oxo-6-deoxy-D-allose; dTDP-4-oxo-2,6-dideoxy-L-mannose; dTDP-4-oxo-2,6-dideoxy-D-allose; dTDP-D-mycaminose; dTDP-3-amino-2,3,6-trideoxy-4-keto-D-glucose; dTDP-5-dimethyl-L-lyxose; dTDP-3-oxo-2,6-dideoxy-D-glucose; dTDP-2,6-dideoxy-D-kanosamine; dTDP-D-angolosamine; dTDP-4-oxo-2,3,6-trideoxy-D-glucose; dTDP-4-amino-2,3,4,6-tetradeoxy-D-glucose; dTDP-D-forosamine; dTDP-3-methyl-4-oxo-2,6-dideoxy-D-glucose; dTDP-3-amino-3,6-dideoxy-alpha-D-galactopyranose; dTDP-3-dimethylamino-3,6-dideoxy-alpha-D-galactopyranose; dTDP-3-dehydro-6-deoxy-alpha-D-galactopyranose; dTDP-3-acetamido-3,6-dideoxy-alpha-D-galactopyranose; dTDP-alpha-D-fucofuranose; dTDP-3-O-methyl-4-oxo-2,6-dideoxy-L-mannose; dTDP-3-N,N-dimethylamino-2,3,6-trideoxy-4-keto-D-glucose; dTDP-3-N,N-dimethylamino-4-oxo-2,3,6-trideoxy-L-allose; dTDP-4-hydroxyamino-4,6-dideoxy-alpha-D-glucose; dTDP-4-deoxy-4-thio-alpha-D-digitoxose; dTDP-3-O-methyl-beta-L-rhamnose; dTDP-4-oxo-alpha-D-xylose; dTDP-4-oxo-2-deoxy-alpha-D-pentos-2-ene; dTDP-4-oxo-2-deoxy-beta-L-xylose; dTDP-4-amino-2,4-dideoxy-beta-L-xylose; dTDP-4-methylamino-2,4-dideoxy-beta-L-xylose; dTDP-4-ethylamino-3-O-methyl-2,4-dideoxy-L-threo-pentopyranose; dTDP-3-methyl-4-oxo-alpha-D-ribopyranose; dTDP-madurosamine

The pathway described above: Polyketide sugar unit biosynthesis - Micromonospora sp. B006
KEGG pathway micb00523
Class: Metabolism > Metabolism of terpenoids and polyketides

Modules complete in this genome:
- dTDP-L-Rha biosynthesis, Glc-1P => dTDP-L-Rha (M00793)

Related pathways:
- Novobiocin biosynthesis; Amino sugar and nucleotide sugar metabolism; Streptomycin biosynthesis; Biosynthesis of enediyne antibiotics
